blankName (saracardoso/Metabolic_Models): Oxidative phosphorylation
Organism: Homo sapiens
10 reactions and 100 genes.

1. MAR03975, EC 3.6.1.1
   H2O + PPi -> H+ + 2 Pi  (endoplasmic reticulum)
   Genes: LHPP or PPA2 or PRUNE1 or PPA1
   Evidence: PMID 10542310, 16300924

2. MAR03977, EC 3.6.1.1
   H2O + PPi -> H+ + 2 Pi  (cytosol)
   Genes: LHPP or PPA2 or PRUNE1 or PPA1
   Evidence: PMID 10542310, 16300924

3. MAR03979, EC 3.6.1.1
   H2O + PPi -> H+ + 2 Pi  (peroxisome)
   Genes: LHPP or PPA2 or PRUNE1 or PPA1
   Evidence: PMID 10542310, 16300924

4. MAR06911, EC 1.5.5.1
   FADH2 + ubiquinone <-> FAD + ubiquinol  (mitochondria)
   Genes: ETFB or ETFA or SDHC or ETFDH

5. MAR06912, EC 3.6.1.1
   H2O + PPi -> H+ + 2 Pi  (mitochondria)
   Genes: LHPP or PPA2 or PRUNE1 or PPA1
   Evidence: PMID 10542310, 16300924

6. MAR06916, EC 3.6.1.3, 3.6.1.5, 3.6.3.1, 3.6.3.10, 3.6.3.14, 3.6.3.8, 3.6.3.9, 3.6.4.3, 3.6.4.4, 3.6.4.6, 3.6.4.12, 3.6.4.13
   ADP [mitochondria] + Pi [mitochondria] + 3 H+ [inner mitochondria] -> ATP [mitochondria] + 2 H+ [mitochondria] + H2O [mitochondria]
   Genes: ATP5F1D and ATP5F1B and ATP5PB and ATP5F1E and ATP5MC2 and ATP5F1A and ATP5MC3 and ATP5PF and ATP5MJ and ATP5MC1 and ATP5F1C and ATP5MG and ATP5PD and ATP5ME and ATP5MK and MT-ATP6 and MT-ATP8 and ATP5MF and ATP5PO
   Evidence: PMID 2687158

7. MAR06921, EC 1.6.5.3
   5 H+ [mitochondria] + NADH [mitochondria] + ubiquinone [mitochondria] -> NAD+ [mitochondria] + ubiquinol [mitochondria] + 4 H+ [inner mitochondria]
   Genes: NDUFAB1 and NDUFS1 and NDUFB4 and NDUFB2 and NDUFB7 and NDUFC1 and NDUFS8 and NDUFS7 and NDUFB3 and NDUFA8 and NDUFA1 and NDUFA5 and NDUFA10 and NDUFA2 and NDUFB5 and NDUFA9 and NDUFB10 and NDUFS6 and NDUFB11 and NDUFB9 and NDUFC2 and NDUFS2 and NDUFV3 and NDUFS4 and NDUFB6 and NDUFB8 and NDUFV1 and NDUFS5 and NDUFA3 and NDUFA11 and NDUFV2 and NDUFB1 and NDUFA12 and NDUFA6 and NDUFA13 and COXFA4 and MT-ND6 and MT-ND2 and MT-ND5 and MT-ND3 and MT-ND4 and MT-ND1 and MT-ND4L and NDUFS3
   Evidence: PMID 8443209 Closed in the default model.

8. MAR06914, EC 1.9.3.1
   4 ferrocytochrome C [mitochondria] + 8 H+ [mitochondria] + O2 [mitochondria] -> 4 ferricytochrome C [mitochondria] + 2 H2O [mitochondria] + 4 H+ [inner mitochondria]
   Genes: COX6A1 and COX7A2 and COX6B1 and COX7C and COX4I2 and COX4I1 and COX7B and COX5B and COX6A2 and COX6B2 and COX7A1 and COX6C and COX7B2 and COX8A and COX5A and COX8C and MT-CO2 and MT-CO1 and MT-CO3
   Evidence: PMID 3030416

9. MAR06918, EC 1.10.2.2
   2 ferricytochrome C [mitochondria] + 2 H+ [mitochondria] + ubiquinol [mitochondria] -> 2 ferrocytochrome C [mitochondria] + ubiquinone [mitochondria] + 4 H+ [inner mitochondria]
   Genes: UQCRC1 and UQCR11 and UQCRC2 and UQCRB and UQCRQ and UQCRFS1 and UQCRH and CYC1 and UQCR10 and MT-CYB
   Evidence: PMID 459885

10. CYOOm3i
   4 ferrocytochrome C [mitochondria] + 7.92 H+ [mitochondria] + O2 [mitochondria] -> 4 ferricytochrome C [mitochondria] + 1.96 H2O [mitochondria] + 0.02 O2- [mitochondria] + 4 H+ [inner mitochondria]
   Genes: COX6A1 and COX7A2 and COX6B1 and COX7C and COX4I2 and COX4I1 and COX7B and COX5B and COX6A2 and COX6B2 and COX7A1 and COX6C and COX7B2 and COX8A and COX5A and COX8C and MT-CO2 and MT-CO1 and MT-CO3 Closed in the default model.

Genes: LHPP, PPA2, PRUNE1, PPA1, ETFB, ETFA, SDHC, ETFDH, COX6A1, COX7A2, COX6B1, COX7C, COX4I2, COX4I1, COX7B, COX5B, COX6A2, COX6B2, COX7A1, COX6C, COX7B2, COX8A, COX5A, COX8C, MT-CO2, MT-CO1, MT-CO3, ATP5F1D, ATP5F1B, ATP5PB, ATP5F1E, ATP5MC2, ATP5F1A, ATP5MC3, ATP5PF, ATP5MJ, ATP5MC1, ATP5F1C, ATP5MG, ATP5PD, ATP5ME, ATP5MK, MT-ATP6, MT-ATP8, ATP5MF, ATP5PO, UQCRC1, UQCR11, UQCRC2, UQCRB, UQCRQ, UQCRFS1, UQCRH, CYC1, UQCR10, MT-CYB, NDUFAB1, NDUFS1, NDUFB4, NDUFB2, NDUFB7, NDUFC1, NDUFS8, NDUFS7, NDUFB3, NDUFA8, NDUFA1, NDUFA5, NDUFA10, NDUFA2, NDUFB5, NDUFA9, NDUFB10, NDUFS6, NDUFB11, NDUFB9, NDUFC2, NDUFS2, NDUFV3, NDUFS4, NDUFB6, NDUFB8, NDUFV1, NDUFS5, NDUFA3, NDUFA11, NDUFV2, NDUFB1, NDUFA12, NDUFA6, NDUFA13, COXFA4, MT-ND6, MT-ND2, MT-ND5, MT-ND3, MT-ND4, MT-ND1, MT-ND4L, NDUFS3